Riboflavin metabolism in an organism or community that the file does not name
Subsystem of gapfilled_cpd00009_c0 (C-CoMP-STC/GEM-mit1002), a genome-scale metabolic model of an organism or community that the file does not name. It holds 9 reactions and 6 genes.
The model file names no subsystems; reactions are grouped by the subsystem or pathway that their identifiers have in BiGG, VMH, KEGG or MetaCyc, so a group may be only a fragment of its pathway.

1. D-ribulose 5-phosphate formate-lyase (L-3,4-dihydroxybutan-2-one 4-phosphate-forming) (rxn05040_c0), EC 4.1.99.12
   D-Ribulose5-phosphate → Formate + H+ + 3-4-dihydroxy-2-butanone4-phosphate  (cytosol)
   Genes: 2608

2. 5-amino-6-(D-ribitylamino)uracil butanedionetransferase (rxn03080_c0), EC 2.5.1.78
   4--1-D-Ribitylamino-5-aminouracil + 3-4-dihydroxy-2-butanone4-phosphate → 2 H2O + Phosphate + H+ + 6-7-Dimethyl-8--1-D-ribityllumazine  (cytosol)
   Genes: 2607

3. 6,7-Dimethyl-8-(1-D-ribityl)lumazine:6,7-dimethyl-8-(1-D-ribityl)lumazine 2,3-butanediyltransferase (rxn00048_c0), EC 2.5.1.9
   H+ + 2 6-7-Dimethyl-8--1-D-ribityllumazine → Riboflavin + 4--1-D-Ribitylamino-5-aminouracil  (cytosol)
   Genes: 2609

4. ATP:riboflavin 5'-phosphotransferase (rxn00392_c0), EC 2.7.1.26
   ATP + Riboflavin → ADP + FMN + H+  (cytosol)
   Genes: 2653

5. ATP:FMN adenylyltransferase (rxn00122_c0), EC 2.7.7.2
   ATP + FMN → PPi + FAD  (cytosol)
   Genes: 2653

6. GTP 7,8-8,9-dihydrolase (diphosphate-forming) (rxn00300_c0), EC 3.5.4.25
   3 H2O + GTP → PPi + Formate + 3 H+ + 2,5-Diamino-6-(5'-phosphoribosylamino)-4-pyrimidineone  (cytosol)
   Genes: 138 or 2608

7. 2,5-Diamino-6-hydroxy-4-(5-phosphoribosylamino)-pyrimidine 2-aminohydrolase (rxn02475_c0), EC 3.5.4.26
   H2O + H+ + 2,5-Diamino-6-(5'-phosphoribosylamino)-4-pyrimidineone → NH3 + 5-Amino-6--5-phosphoribosylaminouracil  (cytosol)
   Genes: 2610

8. 5-amino-6-(5-phosphoribitylamino)uracil:NADP+ 1'-oxidoreductase (rxn02474_c0), EC 1.1.1.193
   NADP + 5-Amino-6--5-phosphoribitylaminouracil ⇌ NADPH + H+ + 5-Amino-6--5-phosphoribosylaminouracil  (cytosol)
   Genes: 2610

9. 2,5-diamino-6-ribitylamino-4(3H)-pyrimidinone 5'-phosphate deaminase (rxn10506_c0), EC 3.5.4.-
   H2O + H+ + 2,5-diamino-6-ribitylamino-4(3H)-pyrimidinone 5'-phosphate → NH3 + 5-Amino-6--5-phosphoribitylaminouracil  (cytosol)
   Genes: 2610